1349.244 (emmamglass/PATHGENN): Pantothenate and CoA biosynthesis
Organism: Streptococcus uberis
11 reactions and 8 genes.
The model file names no subsystems; reactions are grouped by the subsystem or pathway that their identifiers have in BiGG, VMH, KEGG or MetaCyc, so a group may be only a fragment of its pathway.
Gene identifiers with a prefix, such as sub:SUB0955, appear to be sequence matches in KEGG and can belong to other species.

1. ATP:pantothenate 4'-phosphotransferase, EC 2.7.1.33, 2.7.1.34
   Pantetheine + ATP ⇌ Phosphopantetheine + ADP + H+  (cytosol)
   Genes: sub:SUB0955

2. Pantetheine-Phosphate Adenylyltransferase, EC 2.7.7.3
   ATP + Phosphopantetheine → PPi + Dephospho-CoA  (cytosol)
   Genes: sub:SUB1314

3. Dephospho-Coa Kinase, EC 2.7.1.24
   ATP + Dephospho-CoA → ADP + CoA + H+  (cytosol)
   Genes: sub:SUB0518

4. ATP:pantothenate 4'-phosphotransferase, EC 2.7.1.33
   N-Pantothenoylcysteine + ATP ⇌ ADP + H+ + (R)-4'-Phosphopantothenoyl-L-cysteine  (cytosol)
   Genes: sub:SUB0955

5. N-[(R)-4'-Phosphopantothenoyl]-L-cysteine carboxy-lyase, EC 4.1.1.36
   (R)-4'-Phosphopantothenoyl-L-cysteine + H+ → Phosphopantetheine + CO2  (cytosol)
   Genes: sub:SUB0944

6. (R)-Pantoate:NADP+ 2-oxidoreductase, EC 1.1.1.169
   Pantoate + NADP ⇌ 2-Dehydropantoate + NADPH + H+  (cytosol)
   Genes: sub:SUB0747

7. Acetolactate Synthase, EC 2.2.1.6
   2 Pyruvate + H+ → ALCTT + CO2  (cytosol)
   Genes: sub:SUB1113

8. CoA:apo-[acyl-carrier-protein] pantetheinephosphotransferase, EC 2.7.8.-, 2.7.8.7
   apo-ACP + CoA ⇌ Adenosine 3-5-bisphosphate + ACP  (cytosol)
   Genes: sub:SUB1536

9. ATP:pantothenate 4-phosphotransferase
   H2O [cytosol] + ATP [cytosol] + PAN [extracellular] → ADP [cytosol] + Phosphate [cytosol] + H+ [cytosol] + PAN [cytosol]

10. ATP:pantothenate 4'-phosphotransferase, EC 2.7.1.33
   PAN + ATP ⇌ 4-phosphopantothenate + ADP + H+  (cytosol)
   Genes: sub:SUB0955

11. (R)-4'-Phosphopantothenate:L-Cysteine Ligase, EC 6.3.2.5
   4-phosphopantothenate + CTP + L-Cysteine → CMP + PPi + 2 H+ + (R)-4'-Phosphopantothenoyl-L-cysteine  (cytosol)
   Genes: sub:SUB0943

Genes: sub:SUB0944, sub:SUB0955, sub:SUB0747, sub:SUB1314, sub:SUB0943, sub:SUB0518, sub:SUB1113, sub:SUB1536